beta-Alanine metabolism in Faucicola osloensis
Subsystem of 34062.31 (emmamglass/Bacterial_Pathogens_GENRE_Database), a genome-scale metabolic model of Faucicola osloensis. It holds 5 reactions and 12 genes.
The model file names no subsystems; reactions are grouped by the subsystem or pathway that their identifiers have in BiGG, VMH, KEGG or MetaCyc, so a group may be only a fragment of its pathway.
The model names genes by KEGG entries, such as mos:AXE82_04480. These are probably homologs, not this organism's own genes.

reaction | equation | compartment | EC | gene rule | PMID
3-Hydroxypropionyl-CoA hydro-lyase | 3-Hydroxypropanoyl-CoA <-> Acrylyl-CoA + H2O | cytosol | 4.2.1.116, 4.2.1.17 | mos:AXE82_04480 or dex:HWD60_13890 or mos:AXE82_04820 or pspg:AK823_06965 or mcht:MCHIJ_42380 | -
Propanoyl-Coa:(Acceptor) 2,3-Oxidoreductase | Acrylyl-CoA + FADH2 -> FAD + Propionyl-CoA | cytosol | 1.3.99.3 | bme:BMEII0495 or rpt:Rpal_0885 or fre:Franean1_4497 or mos:AXE82_10725 | -
3-Oxopropanoate:NAD+ oxidoreductase (decarboxylating, | 3-Oxopropanoate + NAD + CoA <-> NADH + CO2 + Acetyl-CoA | cytosol | 1.2.1.18, 1.2.1.27 | mos:AXE82_00495 | -
3-Oxopropanoate:NADP+ oxidoreductase (decarboxylating, | NADP + CoA + 3-Oxopropanoate <-> NADPH + CO2 + Acetyl-CoA | cytosol | 1.2.1.18 | mos:AXE82_00495 | -
3-aminopropanal:NAD+ oxidoreductase | 3-Aminopropanal + H2O + NAD <-> beta-Alanine + NADH + 2 H+ | cytosol | 1.2.1.-, 1.2.1.19, 1.2.1.3 | bxe:Bxe_A0172 or sld:T261_0279 | -

Genes: mos:AXE82_04480, dex:HWD60_13890, mos:AXE82_04820, pspg:AK823_06965, mcht:MCHIJ_42380, mos:AXE82_00495, bme:BMEII0495, rpt:Rpal_0885, fre:Franean1_4497, mos:AXE82_10725, bxe:Bxe_A0172, sld:T261_0279